A KEGG organism pathway
Organism: Fibrobacter succinogenes (Prokaryotes > Bacteria > Fibrobacterota > Fibrobacter)
Genes are placed on KEGG's reference pathway by orthology. The organism may not use every step.
Only part of this genome's gene assignments is listed here.

Reactions:
* 4-Hydroxy-2-oxopentanoate => Pyruvate + Acetaldehyde. Acetaldehyde + Pyruvate <=> 4-Hydroxy-2-oxopentanoate (R00750, EC 4.1.3.39). Catalysed by 4-hydroxy 2-oxovalerate aldolase: FSU_2557.
* 2-Oxo-2,3-dihydrofuran-5-acetate => 3-Oxoadipate. 2-Oxo-2,3-dihydrofuran-5-acetate + H2O <=> 3-Oxoadipate (R02991, EC 3.1.1.24). Catalysed by 3-oxoadipate enol-lactonase: FSU_2328.
* 2-Carboxy-2,5-dihydro-5-oxofuran-2-acetate => 2-Oxo-2,3-dihydrofuran-5-acetate. 2-Carboxy-2,5-dihydro-5-oxofuran-2-acetate <=> 2-Oxo-2,3-dihydrofuran-5-acetate + CO2 (R03470, EC 4.1.1.44). Catalysed by 4-carboxymuconolactone decarboxylase: FSU_2188.
* Phenol => 4-Hydroxybenzoate. 4-Hydroxybenzoate <=> Phenol + CO2 (R01238, EC 4.1.1.61). Catalysed by flavin prenyltransferase: ubiX (FSU_2417).
* epsilon-Caprolactone => 6-Hydroxyhexanoic acid. epsilon-Caprolactone + H2O <=> 6-Hydroxyhexanoic acid (R03751, EC 3.1.1.83). Catalysed by epsilon-lactone hydrolase: FSU_0418.
* (4R,7R)-4-Isopropenyl-7-methyl-2-oxo-oxepanone => (3R)-6-Hydroxy-3-isopropenyl-heptanoate. (4R,7R)-4-Isopropenyl-7-methyl-2-oxo-oxepanone + H2O <=> (3R)-6-Hydroxy-3-isopropenyl-heptanoate (R06390, EC 3.1.1.83). Catalysed by epsilon-lactone hydrolase: FSU_0418.

This pathway is Degradation of aromatic compounds - Fibrobacter succinogenes.
KEGG pathway fsc01220
Class: Pathway map
